Base excision repair - Pantoea sp. X85
KEGG pathway pane03410
Organism: Pantoea sp. X85 (Prokaryotes > Bacteria > Enterobacteria > Pantoea)
Projected from a reference pathway through KEGG orthologs, so not all of it need apply to this organism.
Only part of this genome's gene assignments is listed here.
Class: Genetic Information Processing > Replication and repair

Base excision repair (BER) is the predominant DNA damage repair pathway for the processing of small base lesions, derived from oxidation and alkylation damages. BER is normally defined as DNA repair initiated by lesion-specific DNA glycosylases and completed by either of the two sub-pathways: short-patch BER where only one nucleotide is replaced and long-patch BER where 2-13 nucleotides are replaced. Each sub-pathway of BER relies on the formation of protein complexes that assemble at the site of the DNA lesion and facilitate repair in a coordinated fashion. This process of complex formation appears to provide an increase in specificity and efficiency to the BER pathway, thereby facilitating the maintenance of genome integrity by preventing the accumulation of highly toxic repair intermediates.

Genes:
  xthA (P6287_10495): exodeoxyribonuclease III [K01142; EC 3.1.11.2]
  nfo (P6287_12740): deoxyribonuclease IV [K01151; EC 3.1.21.2]
  ligA (P6287_13925): DNA ligase (NAD+) [K01972; EC 6.5.1.2]
  ligB (P6287_19350): DNA ligase (NAD+) [K01972; EC 6.5.1.2]
  polA (P6287_19455): DNA polymerase I [K02335; EC 2.7.7.7]
  mutY (P6287_15975): A/G-specific adenine glycosylase [K03575; EC 3.2.2.31]
  ung (P6287_14630): uracil-DNA glycosylase [K03648; EC 3.2.2.27]
  mug (P6287_16665): double-stranded uracil-DNA glycosylase [K03649; EC 3.2.2.28]
  nei (P6287_05850): endonuclease VIII [K05522; EC 3.2.2.-, 4.2.99.18]
  recJ (P6287_15635): single-stranded-DNA-specific exonuclease [K07462; EC 3.1.-.-]
  mutM (P6287_19040): formamidopyrimidine-DNA glycosylase [K10563; EC 3.2.2.23, 4.2.99.18]
  nth (P6287_08760): endonuclease III [K10773; EC 3.2.2.-, 4.2.99.18]
